One subsystem of Sco-GEM (hongzhonglu/AlphaGEM), a genome-scale metabolic model of Streptomyces coelicolor A3(2): 86 reactions and 105 genes.
The model file names no subsystems; reactions are grouped by the subsystem or pathway that their identifiers have in BiGG, VMH, KEGG or MetaCyc, so a group may be only a fragment of its pathway.

- 4-Aminobutanoate [extracellular] + H+ [extracellular] -> 4-Aminobutanoate [cytoplasm] + H+ [cytoplasm]. 4-aminobutyrate transport in via proton symport, encoded by SCO2628 or SCO2631. MetaNetX MNXR94994.
- Acetaldehyde [extracellular] <-> Acetaldehyde [cytoplasm]. acetaldehyde reversible transport, spontaneous (no gene). MetaNetX MNXR95212.
- Acetate [extracellular] + H+ [extracellular] <-> Acetate [cytoplasm] + H+ [cytoplasm]. acetate transport via proton symport, no gene assigned. MetaNetX MNXR95429.
- Adenine [extracellular] + H+ [extracellular] <-> Adenine [cytoplasm] + H+ [cytoplasm]. adenine transport via proton symport (reversible), encoded by SCO6212 or SCO6214 or SCO4334 or SCO6173. MetaNetX MNXR95445.
- 2-Oxoglutarate [extracellular] + H+ [extracellular] <-> 2-Oxoglutarate [cytoplasm] + H+ [cytoplasm]. 2-oxoglutarate reversible transport via symport, encoded by SCO6690 or SCO6809 or SCO6822 or SCO6896 or SCO6899 or SCO6970 or SCO7128. MetaNetX MNXR95661.
- D-Alanyl-D-alanine [extracellular] + ATP [cytoplasm] + H2O [cytoplasm] -> ADP [cytoplasm] + D-Alanyl-D-alanine [cytoplasm] + H+ [cytoplasm] + Phosphate [cytoplasm]. D-alanyl-D-alanine (DalaDala) transport via ABC system, encoded by (bldKD [SCO5115] and bldKA [SCO5112] and bldKC [SCO5114] and SCO5110 and bldKB [SCO5113]) or (SCO5120 and SCO5121 and SCO5118 and SCO5119 and SCO5117) or (SCO5712 and SCO5713 and SCO5714 and SCO5716).
- L-Alanine [extracellular] + H+ [extracellular] <-> L-Alanine [cytoplasm] + H+ [cytoplasm]. L-alanine reversible transport via proton symport, encoded by SCO2914. MetaNetX MNXR95704.
- L-Alanine [extracellular] + Sodium [extracellular] -> L-Alanine [cytoplasm] + Sodium [cytoplasm]. L-alanine transport in via sodium symport, encoded by SCO7197. MetaNetX MNXR95692.
- Anthranilate [cytoplasm] -> anthranilate [extracellular]. anthranilate transport via facilitated diffusion, no gene assigned. MetaNetX MNXR95845.
- L-Aspartate [extracellular] + 2 H+ [extracellular] -> L-Aspartate [cytoplasm] + 2 H+ [cytoplasm]. Aspartate transport via proton symport (2 H), encoded by SCO5436. MetaNetX MNXR96104.
- (R)-3-Hydroxybutanoate [extracellular] + H+ [extracellular] <-> (R)-3-Hydroxybutanoate [cytoplasm] + H+ [cytoplasm]. (R)-3-Hydroxybutanoate transport via proton symport, no gene assigned. MetaNetX MNXR96249.
- Biotin [extracellular] + H+ [extracellular] -> Biotin [cytoplasm] + H+ [cytoplasm]. Biotin transport via proton symport, no gene assigned. MetaNetX MNXR96334.
- 1,5-Diaminopentane [cytoplasm] + H+ [extracellular] + L-Lysine [extracellular] -> 1,5-Diaminopentane [extracellular] + H+ [cytoplasm] + L-Lysine [cytoplasm]. Lysine/Cadaverine antiporter, no gene assigned. MetaNetX MNXR96445.
- ATP [cytoplasm] + Cob(I)alamin [extracellular] + H2O [cytoplasm] -> ADP [cytoplasm] + Cob(I)alamin [cytoplasm] + H+ [cytoplasm] + Phosphate [cytoplasm]. Cob(1)alamin transport via ABC system (EC 3.6.3.33), encoded by SCO2273. MetaNetX MNXR96471.
- Choline [extracellular] + H+ [extracellular] -> Choline [cytoplasm] + H+ [cytoplasm]. choline transport via proton symport, encoded by SCO6370 and SCO6739. MetaNetX MNXR96692.
- ATP [cytoplasm] + N,N'-diacetylchitobiose [extracellular] + H2O [cytoplasm] -> ADP [cytoplasm] + N,N'-diacetylchitobiose [cytoplasm] + H+ [cytoplasm] + Phosphate [cytoplasm]. chitobiose transport via ABC system, encoded by (SCO6230 and dasA [SCO5232] and dasB [SCO5233] and dasC [SCO5234] and msiK [SCO4240]) or (SCO7487 and dasA [SCO5232] and dasB [SCO5233] and dasC [SCO5234] and msiK [SCO4240]) or (SCO7505 and dasA [SCO5232] and dasB [SCO5233] and dasC [SCO5234] and msiK [SCO4240]) or (SCO6086 and dasA [SCO5232] and dasB [SCO5233] and dasC [SCO5234] and msiK [SCO4240]) or (ngcE [SCO6005] and ngcF [SCO6006] and ngcG [SCO6007] and msiK [SCO4240]).
- H+ [extracellular] + Citrate [extracellular] -> H+ [cytoplasm] + Citrate [cytoplasm]. Citrate transport via proton symport, encoded by SCO1710.
- CO2 [extracellular] <-> CO2 [cytoplasm]. CO2 transporter via diffusion, spontaneous (no gene). MetaNetX MNXR96810.
- Cu2+ [extracellular] -> Cu2+ [cytoplasm]. copper transport in via permease (no H+), no gene assigned.
- Deoxyadenosine [extracellular] + H+ [extracellular] -> Deoxyadenosine [cytoplasm] + H+ [cytoplasm]. deoxyadenosine transport in via proton symport, no gene assigned. MetaNetX MNXR97080.
- meso-2,6-Diaminoheptanedioate [extracellular] + ATP [cytoplasm] + H2O [cytoplasm] -> meso-2,6-Diaminoheptanedioate [cytoplasm] + ADP [cytoplasm] + H+ [cytoplasm] + Phosphate [cytoplasm]. M-diaminopimelic acid ABC transport, no gene assigned. MetaNetX MNXR97146.
- Deoxycytidine [extracellular] + H+ [extracellular] -> Deoxycytidine [cytoplasm] + H+ [cytoplasm]. deoxycytidine transport in via proton symport, no gene assigned. MetaNetX MNXR97209.
- Deoxyguanosine [extracellular] + H+ [extracellular] -> Deoxyguanosine [cytoplasm] + H+ [cytoplasm]. deoxyguanosine transport in via proton symport, no gene assigned. MetaNetX MNXR97325.
- Deoxyinosine [extracellular] + H+ [extracellular] -> Deoxyinosine [cytoplasm] + H+ [cytoplasm]. deoxyinosine transport in via proton symport, no gene assigned. MetaNetX MNXR97465.
- Deoxyribose [extracellular] <-> Deoxyribose [cytoplasm]. deoxyribose transport via diffusion, no gene assigned. MetaNetX MNXR138254.
- Deoxyuridine [extracellular] + H+ [extracellular] -> Deoxyuridine [cytoplasm] + H+ [cytoplasm]. deoxyuridine transport in via proton symport, no gene assigned. MetaNetX MNXR97820.
- H+ [extracellular] + D-Lactate [extracellular] <-> H+ [cytoplasm] + D-Lactate [cytoplasm]. D-lactate transport via proton symport, encoded by SCO3029. MetaNetX MNXR97838.
- Ethanolamine [extracellular] + H+ [extracellular] -> Ethanolamine [cytoplasm] + H+ [cytoplasm]. ethanolamine transport in via proton symport, no gene assigned.
- Ethanol [extracellular] <-> Ethanol [cytoplasm]. ethanol reversible transport via diffusion, spontaneous (no gene). MetaNetX MNXR97980.
- D-Fructose [extracellular] + Phosphoenolpyruvate [cytoplasm] -> D-Fructose 6-phosphate [cytoplasm] + Pyruvate [cytoplasm]. fructose transport via PEP:PTS/putative fructose-specific permease (EC 2.7.1.69), encoded by malX [SCO0434] and SCO1390 and SCO2906 and nagE2 [SCO2907] and SCO3196. MetaNetX MNXR138360.
- H+ [extracellular] + Pyruvate [extracellular] <-> H+ [cytoplasm] + Pyruvate [cytoplasm]. pyruvate reversible transport via proton symport, no gene assigned. MetaNetX MNXR103385.
- Fumarate [extracellular] + 2 H+ [extracellular] -> Fumarate [cytoplasm] + 2 H+ [cytoplasm]. Fumarate transport via proton symport (2 H), encoded by SCO5436. MetaNetX MNXR99711.
- D-Galactose [extracellular] + Sodium [extracellular] -> D-Galactose [cytoplasm] + Sodium [cytoplasm]. galactose transport via sodium symport, encoded by SCO3139. MetaNetX MNXR100028.
- D-Glucose [extracellular] + H+ [extracellular] -> D-Glucose [cytoplasm] + H+ [cytoplasm]. D-glucose transport in via proton symport, encoded by SCO3915 or SCO5578 or SCO7153 or SCO4007 or SCO4024 or SCO4265 or SCO4896 or SCO5947. MetaNetX MNXR100238.
- D-Glyceraldehyde [extracellular] <-> D-Glyceraldehyde [cytoplasm]. Glyceraldehyde facilitated diffusion, encoded by glpF [SCO1659] or SCO4057. MetaNetX MNXR100311.
- Glycolate [extracellular] <-> Glycolate [cytoplasm]. glycolate transport via diffusion, no gene assigned. MetaNetX MNXR100333.
- Glycolate [extracellular] + H+ [extracellular] -> Glycolate [cytoplasm] + H+ [cytoplasm]. glycolate transport via proton symport (irreversible), encoded by SCO3029. MetaNetX MNXR100334.
- Glycerol [cytoplasm] <-> Glycerol [extracellular]. glycerol transport via channel, encoded by glpF [SCO1659] or SCO4057. MetaNetX MNXR100343.
- Glycine [extracellular] + H+ [extracellular] <-> Glycine [cytoplasm] + H+ [cytoplasm]. glycine reversible transport via proton symport, encoded by SCO2914. MetaNetX MNXR100368.
- Glycine [extracellular] + Sodium [extracellular] -> Glycine [cytoplasm] + Sodium [cytoplasm]. glycine transport in via sodium symport, encoded by SCO7197. MetaNetX MNXR100351.
- Guanosine [extracellular] + H+ [extracellular] -> Guanosine [cytoplasm] + H+ [cytoplasm]. guanosine transport in via proton symport, encoded by SCO3915 or SCO0079. MetaNetX MNXR100434, MNXR123139.
- Guanine [extracellular] <-> Guanine [cytoplasm]. Guanine transport via diffusion, no gene assigned. MetaNetX MNXR100465.
- Guanine [extracellular] + H+ [extracellular] -> Guanine [cytoplasm] + H+ [cytoplasm]. guanine transport in via proton symport, encoded by SCO6212 or SCO6214. MetaNetX MNXR100466.
- Hydrogen peroxide [extracellular] <-> Hydrogen peroxide [cytoplasm]. hydrogen peroxide transport via diffusion, spontaneous (no gene). MetaNetX MNXR98640.
- H2O [extracellular] <-> H2O [cytoplasm]. H2O transport via diffusion, spontaneous (no gene). MetaNetX MNXR98641.
- hypoxanthine [extracellular] <-> Hypoxanthine [cytoplasm]. hypoxanthine transport via facilitated diffusion, no gene assigned. MetaNetX MNXR100749.
- H+ [extracellular] + L-Idonate [extracellular] <-> H+ [cytoplasm] + L-Idonate [cytoplasm]. L-idonate transport via proton symport, reversible (EC 3.6.3), encoded by SCO1680 or SCO4991. MetaNetX MNXR100803.
- H+ [extracellular] + Indole [extracellular] <-> H+ [cytoplasm] + Indole [cytoplasm]. Indole transport via proton symport, reversible, no gene assigned. MetaNetX MNXR100835.
- H+ [extracellular] + Lactose [extracellular] -> H+ [cytoplasm] + Lactose [cytoplasm]. Lactose transport via proton symport, encoded by SCO4329 and SCO4446 and SCO4451 and SCO4641.
- H+ [extracellular] + L-Lysine [extracellular] -> H+ [cytoplasm] + L-Lysine [cytoplasm]. L-lysine transport in via proton symport, encoded by SCO2914. MetaNetX MNXR101266.
- ATP [cytoplasm] + H2O [cytoplasm] + L-Lyxose [extracellular] -> ADP [cytoplasm] + H+ [cytoplasm] + L-Lyxose [cytoplasm] + Phosphate [cytoplasm]. L-lyxose transport via ABC system, no gene assigned.
- H+ [extracellular] + L-Lactate [extracellular] <-> H+ [cytoplasm] + L-Lactate [cytoplasm]. L-lactate reversible transport via proton symport, encoded by SCO3029. MetaNetX MNXR101277.
- ATP [cytoplasm] + H2O [cytoplasm] + Maltopentaose [extracellular] -> ADP [cytoplasm] + H+ [cytoplasm] + Maltopentaose [cytoplasm] + Phosphate [cytoplasm]. maltopentaose transport via ABC system, encoded by malG [SCO2229] and malF [SCO2230] and malE [SCO2231] and msiK [SCO4240]. MetaNetX MNXR138568.
- ATP [cytoplasm] + H2O [cytoplasm] + Maltotetraose [extracellular] -> ADP [cytoplasm] + H+ [cytoplasm] + Maltotetraose [cytoplasm] + Phosphate [cytoplasm]. maltotetraose transport via ABC system (EC 3.6.3), encoded by malG [SCO2229] and malF [SCO2230] and malE [SCO2231] and msiK [SCO4240]. MetaNetX MNXR101360.
- Maltose [extracellular] -> Maltose [cytoplasm]. transport of maltose, encoded by malX [SCO0434]. MetaNetX MNXR101364.
- 2 H+ [extracellular] + L-Malate [extracellular] -> 2 H+ [cytoplasm] + L-Malate [cytoplasm]. Malate transport via proton symport (2 H), encoded by SCO0625 and SCO5436. MetaNetX MNXR101370.
- 3 H+ [extracellular] + L-Malate [extracellular] -> 3 H+ [cytoplasm] + L-Malate [cytoplasm]. malate transport via proton symport (3 H), no gene assigned. MetaNetX MNXR101371.
- H+ [extracellular] + D-Mannose [extracellular] -> H+ [cytoplasm] + D-Mannose [cytoplasm]. D-mannose transport in via proton symport, no gene assigned. MetaNetX MNXR101403.
- H+ [extracellular] + Melibiose [extracellular] -> H+ [cytoplasm] + Melibiose [cytoplasm]. melibiose transport in via symport, no gene assigned. MetaNetX MNXR138587.
- Nitrous oxide [extracellular] <-> Nitrous oxide [cytoplasm]. nitrious oxide transport via diffusion, spontaneous (no gene).
- Nicotinate [extracellular] -> Nicotinate [cytoplasm]. Nicotinic acid uptake, no gene assigned. MetaNetX MNXR101808.
- H+ [extracellular] + Sodium [cytoplasm] -> H+ [cytoplasm] + Sodium [extracellular]. sodium transport out via proton antiport, encoded by SCO1962. MetaNetX MNXR101803.
- 3 H+ [extracellular] + 2 Sodium [cytoplasm] -> 3 H+ [cytoplasm] + 2 Sodium [extracellular]. sodium proton antiporter (H:NA is 1.5)/putative sodium:solute symporter, encoded by (SCO2071 and SCO1962) or (SCO3185 and SCO1962) or (SCO3139 and SCO1962) or (nhaA3 [SCO3564] and SCO1962) or (SCO3603 and SCO1962) or (SCO5246 and SCO1962). MetaNetX MNXR101914.
- Ammonium [extracellular] <-> Ammonium [cytoplasm]. ammonia reversible transport, encoded by SCO5583 or SCO3085. MetaNetX MNXR101950.
- NMN [extracellular] -> NMN [cytoplasm]. NMN permease, encoded by SCO1442. MetaNetX MNXR101972.
- Nitric oxide [extracellular] <-> Nitric oxide [cytoplasm]. NO transport (diffusion), spontaneous (no gene). MetaNetX MNXR101998.
- O2 [extracellular] <-> O2 [cytoplasm]. o2 transport via diffusion, spontaneous (no gene). MetaNetX MNXR102090.
- H+ [extracellular] + Phosphate [extracellular] <-> H+ [cytoplasm] + Phosphate [cytoplasm]. phosphate reversible transport via symport, encoded by pitH [SCO4138] or SCO1845. MetaNetX MNXR102872.
- Sodium [extracellular] + (R)-Pantothenate [extracellular] -> Sodium [cytoplasm] + (R)-Pantothenate [cytoplasm]. Pantothenate sodium symporter, encoded by SCO5229. MetaNetX MNXR103054.
- H+ [extracellular] + L-Proline [extracellular] <-> H+ [cytoplasm] + L-Proline [cytoplasm]. L-proline reversible transport via proton symport, encoded by SCO1225 or SCO2336 or SCO7395. MetaNetX MNXR103211.
- Sodium [extracellular] + L-Proline [extracellular] -> Sodium [cytoplasm] + L-Proline [cytoplasm]. Na+/Proline-L symporter, encoded by SCO5229. MetaNetX MNXR103197.
- H+ [extracellular] + Putrescine [extracellular] -> H+ [cytoplasm] + Putrescine [cytoplasm]. putrescine transport in via proton symport, encoded by SCO7002 or SCO5057. MetaNetX MNXR103340.
- Sodium [extracellular] + L-Serine [extracellular] <-> Sodium [cytoplasm] + L-Serine [cytoplasm]. L-serine transport via sodium symport, no gene assigned. MetaNetX MNXR104346.
- H+ [extracellular] + Spermidine [cytoplasm] -> H+ [cytoplasm] + Spermidine [extracellular]. spermidine transport out via proton antiport, encoded by SCO1918. MetaNetX MNXR104497.
- Sodium [extracellular] + L-Threonine [extracellular] -> Sodium [cytoplasm] + L-Threonine [cytoplasm]. L-threonine transport via sodium symport, encoded by tatC [SCO1632] and tatA [SCO1633] and tatB [SCO5150] and SCO3410 and SCO3410. MetaNetX MNXR104842.
- H+ [extracellular] + Thymine [cytoplasm] <-> H+ [cytoplasm] + Thymine [extracellular]. thymine transport out via proton antiport, reversible, no gene assigned. MetaNetX MNXR104854.
- Urea [extracellular] <-> Urea [cytoplasm]. Urea transport via facilitate diffusion, encoded by glpF [SCO1659] or SCO4057. MetaNetX MNXR105156.
- H+ [extracellular] + Uridine [extracellular] <-> H+ [cytoplasm] + Uridine [cytoplasm]. uridine transport in via proton symport, reversible, no gene assigned. MetaNetX MNXR105166.
- Xanthine [extracellular] <-> Xanthine [cytoplasm]. xanthine transport via facilitated diffusion, no gene assigned. MetaNetX MNXR105226.
- H+ [extracellular] + Xanthosine [extracellular] <-> H+ [cytoplasm] + Xanthosine [cytoplasm]. Xanthosine transport via proton symport, no gene assigned. MetaNetX MNXR105246.
- ATP [cytoplasm] + H2O [cytoplasm] + Xylitol [extracellular] -> ADP [cytoplasm] + H+ [cytoplasm] + Phosphate [cytoplasm] + Xylitol [cytoplasm]. xylitol transport via ABC system, encoded by SCO1899 and SCO1900 and SCO1898 and msiK [SCO4240].
- Citrate [extracellular] + Succinate [cytoplasm] -> Citrate [cytoplasm] + Succinate [extracellular]. Citrate transport via succinate antiport, encoded by SCO2144. MetaNetX MNXR96752.
- 2 H+ [extracellular] + Succinate [extracellular] -> 2 H+ [cytoplasm] + Succinate [cytoplasm]. succinate transport via proton symport (2 H), encoded by SCO5436. MetaNetX MNXR104620.
- 3 H+ [extracellular] + Succinate [extracellular] -> 3 H+ [cytoplasm] + Succinate [cytoplasm]. succintate transport via proton symport (3 H), no gene assigned. MetaNetX MNXR104621.
- H+ [extracellular] + potassium [extracellular] -> H+ [cytoplasm] + potassium [cytoplasm]. potassium transport in via proton symport, encoded by SCO3826 or SCO5963 or SCO6330 or SCO7187 or SCO7196 or kcsA [SCO7660].
- H+ [extracellular] + potassium [cytoplasm] -> H+ [cytoplasm] + potassium [extracellular]. potassium transport out via proton antiport, encoded by SCO1962.

Genes: SCO2628, SCO2631, SCO6212, SCO6214, SCO4334, SCO6173, SCO6690, SCO6809, SCO6822, SCO6896, SCO6899, SCO6970, SCO7128, bldKD, bldKA, bldKC, SCO5110, bldKB, SCO5120, SCO5121, SCO5118, SCO5119, SCO5117, SCO5712, SCO5713, SCO5714, SCO5716, SCO2914, SCO7197, SCO5436, SCO2273, SCO6370, SCO6739, SCO6230, dasA, dasB, dasC, msiK, SCO7487, SCO7505, SCO6086, ngcE, ngcF, ngcG, SCO1710, SCO2144, SCO3029, malX, SCO1390, SCO2906, nagE2, SCO3196, SCO3139, SCO3915, SCO5578, SCO7153, SCO4007, SCO4024, SCO4265, SCO4896, SCO5947, glpF, SCO4057, SCO0079, SCO1680, SCO4991, SCO3826, SCO5963, SCO6330, SCO7187, SCO7196, kcsA, SCO1962, SCO4329, SCO4446, SCO4451, SCO4641, malG, malF, malE, SCO0625, SCO2071, SCO3185, nhaA3, SCO3603, SCO5246, SCO5583, SCO3085, SCO1442, pitH, SCO1845, SCO5229, SCO1225, SCO2336, SCO7395, SCO7002, SCO5057, SCO1918, tatC, tatA, tatB, SCO3410, SCO1899, SCO1900, SCO1898

Subsystem: Transport, extracellular